SRR9219897.asm1 (Gibbons-Lab/2021_microbiome_course_data): Transport of unknown mechanism
Organism: an organism or community that the file does not name
8 reactions and 1 gene.
The model file names no subsystems; reactions are grouped by the subsystem or pathway that their identifiers have in BiGG, VMH, KEGG or MetaCyc, so a group may be only a fragment of its pathway.

1. 4 Aminobenzoate mitochondrial transport via diffusion
   4-Aminobenzoate [cytosol] ⇌ 4-Aminobenzoate [extracellular space]

2. Acetamide transport, extracellular
   Acetamide [extracellular space] → Acetamide [cytosol]

3. Release of biotin across the basolatral membrane
   Biotin [cytosol] ⇌ Biotin [extracellular space]
   Genes: k141_1535_68

4. DH23t
   2,3-Dihydroxybenzoate [cytosol] + H+ [cytosol] → 2,3-dihydroxybenzoate [extracellular space]

5. DHPt
   4,5-dihydroxy-2,3-pentanedione [cytosol] → 4,5-dihydroxy-2,3-pentanedione [extracellular space]

6. IBTOLt
   Isobutanol [cytosol] → Isobutanol [extracellular space]

7. Transport of (R)-Pantothenate
   (R)-Pantothenate [extracellular space] ⇌ (R)-Pantothenate [cytosol]

8. Thiamine transprot (passive - red blood cell)
   Thiamin [extracellular space] ⇌ Thiamin [cytosol]